One subsystem of 1382926.3 (emmamglass/PATHGENN), a genome-scale metabolic model of Helicobacter pylori oki828: 3 reactions and 1 gene.
The model file names no subsystems; reactions are grouped by the subsystem or pathway that their identifiers have in BiGG, VMH, KEGG or MetaCyc, so a group may be only a fragment of its pathway.

reaction | equation | compartment | EC | gene rule | PMID
(-)-Limonene,NADPH:oxygen oxidoreductase (6-hydroxylating) | Limonene + NADPH + O2 + H+ -> (-)-trans-Carveol + H2O + NADP | cytosol | 1.14.13.48 | ag:AAC25032 | -
Carveol Dehydrogenase | NADP + (-)-trans-Carveol <-> Carvol + NADPH + H+ | cytosol | 1.1.1.243 | ag:AAC25032 | -
(-)-Limonene,NADPH:oxygen oxidoreductase (7-hydroxylating) | NADPH + O2 + H+ + Limonene -> Perillyl alcohol + H2O + NADP | cytosol | 1.14.13.49 | ag:AAC25032 | -

Subsystem: Monoterpenoid biosynthesis